One subsystem of filtered-Reactions.tbl (DriesClose/Validation-PaRMMoSaHN), a genome-scale metabolic model of an organism or community that the file does not name: 37 reactions and 6 genes.

- H+ + NADH + But-2-enoyl-[acyl-carrier protein] → NAD + Butyryl-ACP in the cytosol. Butyryl-[acyl-carrier protein]:malonyl-CoA C-acyltransferase(decarboxylating, oxoacyl- and enoyl-reducing) (EC 1.3.1.9), encoded by HFBJIN_10850 or HFBJIN_10905.
- H+ + Butyryl-ACP + Malonyl-acyl-carrierprotein- → CO2 + 3-Oxohexanoyl-[acp] + ACP in the cytosol. butyryl-[acyl-carrier protein]:malonyl-[acyl-carrier-protein] C-acyltransferase (decarboxylating) (EC 2.3.1.179, 2.3.1.41), encoded by HFBJIN_05810 or HFBJIN_05830 or HFBJIN_10905 or HFBJIN_20365.
- H+ + NADH + (2E)-Tetradecenoyl-[acp] → NAD + Myristoyl-ACP in the cytosol. Tetradecanoyl-[acyl-carrier protein]:malonyl-CoA C-acyltransferase(decarboxylating, oxoacyl- and enoyl-reducing) (EC 1.3.1.9), encoded by HFBJIN_10850 or HFBJIN_10905.
- H+ + Myristoyl-ACP + Malonyl-acyl-carrierprotein- → CO2 + 3-oxohexadecanoyl-acp + ACP in the cytosol. Tetradecanoyl-[acyl-carrier protein]:malonyl-[acyl-carrier-protein] C-acyltransferase (decarboxylating) (EC 2.3.1.179, 2.3.1.41), encoded by HFBJIN_05810 or HFBJIN_05830 or HFBJIN_10905 or HFBJIN_20365.
- H+ + NADH + (2E)-Dodecenoyl-[acp] → NAD + Dodecanoyl-ACP in the cytosol. Dodecanoyl-[acyl-carrier protein]:malonyl-CoA C-acyltransferase(decarboxylating, oxoacyl- and enoyl-reducing) (EC 1.3.1.9), encoded by HFBJIN_10850 or HFBJIN_10905.
- H+ + Dodecanoyl-ACP + Malonyl-acyl-carrierprotein- → CO2 + 3-oxotetradecanoyl-acp + ACP in the cytosol. dodecanoyl-[acyl-carrier-protein]:malonyl-[acyl-carrier-protein] C-acyltransferase (decarboxylating) (EC 2.3.1.179, 2.3.1.41), encoded by HFBJIN_05810 or HFBJIN_05830 or HFBJIN_10905 or HFBJIN_20365.
- H+ + NADH + (2E)-Octenoyl-[acp] → NAD + Octanoyl-ACP in the cytosol. Octanoyl-[acyl-carrier protein]:malonyl-CoA C-acyltransferase(decarboxylating, oxoacyl- and enoyl-reducing) (EC 1.3.1.9), encoded by HFBJIN_10850 or HFBJIN_10905.
- H+ + Octanoyl-ACP + Malonyl-acyl-carrierprotein- → CO2 + 3-oxodecanoyl-acp + ACP in the cytosol. Octanoyl-[acyl-carrier protein]:malonyl-[acyl-carrier-protein] C-acyltransferase (decarboxylating) (EC 2.3.1.179, 2.3.1.41), encoded by HFBJIN_05810 or HFBJIN_05830 or HFBJIN_10905 or HFBJIN_20365.
- H+ + NADH + (2E)-Hexenoyl-[acp] → NAD + Hexanoyl-ACP in the cytosol. Hexanoyl-[acyl-carrier protein]:malonyl-CoA C-acyltransferase(decarboxylating, oxoacyl- and enoyl-reducing) (EC 1.3.1.9), encoded by HFBJIN_10850 or HFBJIN_10905.
- H+ + Hexanoyl-ACP + Malonyl-acyl-carrierprotein- → CO2 + 3-oxooctanoyl-acp + ACP in the cytosol. hexanoyl-[acyl-carrier protein]:malonyl-[acyl-carrier-protein] C-acyltransferase (decarboxylating) (EC 2.3.1.179, 2.3.1.41), encoded by HFBJIN_05810 or HFBJIN_05830 or HFBJIN_10905 or HFBJIN_20365.
- H+ + NADH + (2E)-Decenoyl-[acp] → NAD + Decanoyl-ACP in the cytosol. Decanoyl-[acyl-carrier protein]:malonyl-CoA C-acyltransferase(decarboxylating, oxoacyl- and enoyl-reducing) (EC 1.3.1.9), encoded by HFBJIN_10850 or HFBJIN_10905.
- H+ + Decanoyl-ACP + Malonyl-acyl-carrierprotein- → CO2 + 3-oxododecanoyl-acp + ACP in the cytosol. Decanoyl-[acyl-carrier protein]:malonyl-[acyl-carrier-protein] C-acyltransferase (decarboxylating) (EC 2.3.1.179, 2.3.1.41), encoded by HFBJIN_05810 or HFBJIN_05830 or HFBJIN_10905 or HFBJIN_20365.
- H+ + NADH + (2E)-Hexadecenoyl-[acp] → NAD + hexadecanoyl-acp in the cytosol. Hexadecanoyl-[acyl-carrier protein]:malonyl-CoA C-acyltransferase(decarboxylating, oxoacyl- and enoyl-reducing) (EC 1.3.1.9), encoded by HFBJIN_10850 or HFBJIN_10905.
- H+ + NADH + trans-2,3-Dehydroacyl-[acyl-carrier protein] → NAD + Acyl-[acyl-carrier protein] in the cytosol. acyl-[acyl-carrier-protein]:NAD+ oxidoreductase (EC 1.3.1.9), encoded by HFBJIN_10850.
- H+ + NADH + (2E)-Octadecenoyl-[acp] → NAD + Stearoyl-[acyl-carrier protein] in the cytosol. rxn07579 (EC 1.3.1.9), encoded by HFBJIN_10850.
- H+ + Malonyl-acyl-carrierprotein- + cis-dec-3-enoyl-[acyl-carrier protein] → CO2 + ACP + 3-oxo-cis-dodec-5-enoyl-[acyl-carrier protein] in the cytosol. 3-oxoacyl-[acyl-carrier-protein] synthase (n-C12:1) (EC 2.3.1.179, 2.3.1.41), encoded by HFBJIN_05830 or HFBJIN_20365.
- H+ + NADH + trans-3-cis-5-dodecenoyl-[acyl-carrier protein] ⇌ NAD + cis-dodec-5-enoyl-[acyl-carrier protein] in the cytosol. enoyl-[acyl-carrier-protein] reductase (NADH) (n-C12:1) (EC 1.3.1.9), encoded by HFBJIN_10850.
- H+ + Malonyl-acyl-carrierprotein- + cis-dodec-5-enoyl-[acyl-carrier protein] → CO2 + ACP + 3-oxo-cis-myristol-7-eoyl-[acyl-carrier protein] in the cytosol. 3-oxoacyl-[acyl-carrier-protein] synthase (n-C14:1) (EC 2.3.1.179, 2.3.1.41), encoded by HFBJIN_05830 or HFBJIN_20365.
- H+ + NADH + trans-3-cis-7-myristoleoyl-[acyl-carrier protein] ⇌ NAD + Tetradecenoyl-ACP in the cytosol. enoyl-[acyl-carrier-protein] reductase (NADH) (n-C14:1) (EC 1.3.1.9), encoded by HFBJIN_10850.
- H+ + Malonyl-acyl-carrierprotein- + Tetradecenoyl-ACP → CO2 + ACP + 3-oxo-cis-palm-9-eoyl-[acyl-carrier protein] in the cytosol. 3-oxoacyl-[acyl-carrier-protein] synthase (n-C16:1) (EC 2.3.1.179, 2.3.1.41), encoded by HFBJIN_05830 or HFBJIN_20365.
- H+ + NADH + (2E)-Hexadecenoyl-[acp] → NAD + Palmitoyl-ACP in the cytosol. trans hexadecenoyl-[acp] reductase (EC 1.3.1.9), encoded by HFBJIN_10850.
- H+ + Malonyl-acyl-carrierprotein- + Palmitoyl-ACP → CO2 + ACP + 3-Oxooctadecanoyl-[acyl-carrier protein] in the cytosol. 3-oxoacyl-[acyl-carrier-protein] synthase (n-C18:0) (EC 2.3.1.179, 2.3.1.41), encoded by HFBJIN_05830 or HFBJIN_20365.
- H+ + NADH + trans-3-cis-9-palmitoleoyl-[acyl-carrier protein] ⇌ NAD + Hexadecenoyl-ACP in the cytosol. enoyl-[acyl-carrier-protein] reductase (NADH) (n-C16:1) (EC 1.3.1.9), encoded by HFBJIN_10850.
- H+ + Malonyl-acyl-carrierprotein- + Hexadecenoyl-ACP → CO2 + ACP + 3-oxo-cis-vacc-11-enoyl-[acyl-carrier protein] in the cytosol. 3-oxoacyl-[acyl-carrier-protein] synthase (n-C18:1) (EC 2.3.1.179, 2.3.1.41), encoded by HFBJIN_05830 or HFBJIN_20365.
- H+ + NADH + trans-3-cis-11-vacceoyl-[acyl-carrier protein] ⇌ NAD + Octadecenoyl-ACP in the cytosol. enoyl-[acyl-carrier-protein] reductase (NADH) (n-C18:1) (EC 1.3.1.9), encoded by HFBJIN_10850.
- H+ + O2 + strcoa → H2O2 + (2E)-Octadecenoyl-CoA in the cytosol. acyl-CoA oxidase (octadecanoyl-CoA), peroxisomal (EC 1.3.3.6), encoded by HFBJIN_02665.
- O2 + Palmitoyl-CoA → H2O2 + (2E)-Hexadecenoyl-CoA in the cytosol. acyl-CoA oxidase (hexadecanoyl-CoA), peroxisomal (EC 1.3.3.6), encoded by HFBJIN_02665.
- O2 + Myristoyl-CoA → H2O2 + (2E)-Tetradecenoyl-CoA in the cytosol. acyl-CoA oxidase (EC 1.3.3.6), encoded by HFBJIN_02665.
- O2 + Lauroyl-CoA → H2O2 + (2E)-Dodecenoyl-CoA in the cytosol. acyl-CoA oxidase (dodecanoyl-CoA), peroxisomal (EC 1.3.3.6), encoded by HFBJIN_02665.
- O2 + Decanoyl-CoA → H2O2 + (2E)-Decenoyl-CoA in the cytosol. acyl-CoA oxidase (decanoyl-CoA), peroxisomal (EC 1.3.3.6), encoded by HFBJIN_02665.
- 12 H+ + 8 NADPH + 4 Malonyl-acyl-carrierprotein- + Iso-C6:0 ACP → 4 H2O + 4 CO2 + 8 NADP + 4 ACP + Iso-C14:0 ACP in the cytosol. b-ketoacyl synthetase (Iso-C14:0) (EC 2.3.1.179, 2.3.1.41), encoded by HFBJIN_05830 or HFBJIN_20365.
- 12 H+ + 8 NADPH + 4 Malonyl-acyl-carrierprotein- + Iso-C7:0 ACP → 4 H2O + 4 CO2 + 8 NADP + 4 ACP + iso-C15:0 ACP in the cytosol. b-ketoacyl synthetase (Iso-C15:0) (EC 2.3.1.179, 2.3.1.41), encoded by HFBJIN_05830 or HFBJIN_20365.
- 15 H+ + 10 NADPH + 5 Malonyl-acyl-carrierprotein- + Fatty Acid (n-C5:0 ACP) → 5 H2O + 5 CO2 + 10 NADP + 5 ACP + pentadecanoyl-ACP (n-C15:0ACP) in the cytosol. b-ketoacyl synthetase (C15:0) (EC 2.3.1.179, 2.3.1.41), encoded by HFBJIN_05830 or HFBJIN_20365.
- 15 H+ + 10 NADPH + 5 Malonyl-acyl-carrierprotein- + Iso-C6:0 ACP → 5 H2O + 5 CO2 + 10 NADP + 5 ACP + Iso-C16:0 ACP in the cytosol. b-ketoacyl synthetase (Iso-C16:0) (EC 2.3.1.179, 2.3.1.41), encoded by HFBJIN_05830 or HFBJIN_20365.
- 18 H+ + 12 NADPH + 6 Malonyl-acyl-carrierprotein- + Fatty Acid (n-C5:0 ACP) → 6 H2O + 6 CO2 + 12 NADP + 6 ACP + heptadecanoyl-ACP (n-C17:0ACP) in the cytosol. b-ketoacyl synthetase (C17:0) (EC 2.3.1.179, 2.3.1.41), encoded by HFBJIN_05830 or HFBJIN_20365.
- H+ + Malonyl-acyl-carrierprotein- → CO2 + Acetyl-ACP in the cytosol. MALONYL-ACPDECARBOX-RXN (EC 2.3.1.179, 2.3.1.41), encoded by HFBJIN_05830 or HFBJIN_20365.
- H+ + Malonyl-acyl-carrierprotein- + Acetyl-ACP → CO2 + Acetoacetyl-ACP + ACP in the cytosol. Acyl-[acyl-carrier-protein]:malonyl-[acyl-carrier-protein] C-acyltransferase (decarboxylating) (EC 2.3.1.179, 2.3.1.41), encoded by HFBJIN_05810 or HFBJIN_05830 or HFBJIN_10905 or HFBJIN_20365.

Subsystem: (5Z)-dodecenoate biosynthesis II